676.375 (emmamglass/ProbioticsAndWomensHealth): Glucosinolate biosynthesis
Organism: Vibrio fluvialis
6 reactions and 1 gene.
The model file names no subsystems; reactions are grouped by the subsystem or pathway that their identifiers have in BiGG, VMH, KEGG or MetaCyc, so a group may be only a fragment of its pathway.
The model names genes by KEGG entries, such as vfl:AL536_07840. These are probably homologs, not this organism's own genes.

1. 2-(2'-methylthio)ethylmalate hydroxymutase, EC 5.4.4.-
   2-(2'-Methylthio)ethylmalate <-> 3-(2'-Methylthio)ethylmalate  (cytosol)
   Genes: vfl:AL536_07840

2. 2-(3'-methylthio)heptylmalate hydroxymutase, EC 5.4.4.-
   2-(7'-Methylthio)heptylmalate <-> 3-(7'-Methylthio)heptylmalate  (cytosol)
   Genes: vfl:AL536_07840

3. 2-(3'-methylthio)butylmalate hydroxymutase, EC 5.4.4.-
   2-(4'-Methylthio)butylmalate <-> 3-(4'-Methylthio)butylmalate  (cytosol)
   Genes: vfl:AL536_07840

4. 2-(3'-methylthio)pentylmalate hydroxymutase, EC 5.4.4.-
   2-(5'-Methylthio)pentylmalate <-> 3-(5'-Methylthio)pentylmalate  (cytosol)
   Genes: vfl:AL536_07840

5. 2-(3'-methylthio)hexylmalate hydroxymutase, EC 5.4.4.-
   2-(6'-Methylthio)hexylmalate <-> 3-(6'-Methylthio)hexylmalate  (cytosol)
   Genes: vfl:AL536_07840

6. 2-(3'-methylthio)propylmalate hydroxymutase, EC 5.4.4.-
   2-(3'-Methylthio)propylmalate <-> 3-(3'-Methylthio)propylmalate  (cytosol)
   Genes: vfl:AL536_07840